Lipopolysaccharide biosynthesis in Streptococcus mitis NCTC 12261
Subsystem of AGORA 1.03 Streptococcus mitis NCTC 12261, a genome-scale metabolic model of Streptococcus mitis NCTC 12261. It holds 3 reactions and 3 genes.

1. Glucosyltransferase IV, reversible
   phosphate + Sucrose ⇌ D-Fructose + D-Glucose 1-phosphate  (cytosol)
   Genes: g.510.peg.2150

2. 3-deoxy-manno-octulosonate cytidylyltransferase, EC 2.7.7.38
   CTP + 3-Deoxy-D-manno-2-octulosonate → CMP-3-deoxy-D-manno-octulosonate + Diphosphate  (cytosol)
   Genes: g.510.peg.222

3. dTDP-4-dehydrorhamnose reductase, reversible
   dTDP-4-dehydro-6-deoxy-L-mannose(2-) + H+ + NADPH ⇌ dTDP-L-rhamnose + NADP+  (cytosol)
   Genes: g.510.peg.1368 or g.510.peg.1368